AGORA2 Clostridiaceae nov ERR2221361: Arginine and proline metabolism
Organism: Clostridiaceae nov ERR2221361
13 reactions and 12 genes.

- 5-Deoxyadenosine + H2O → 5-deoxyribose + Adenine in the cytosol. 5-deoxyadenosine nuclosidase, no gene assigned.
- 4-Guanidinobutanamide + H2O → 4-Guanidinobutanoate + Ammonium in the cytosol. amidase (EC 3.5.1.4), encoded by ERR2221361.contigs.RAST.CDS.1221.
- H2O + 2-Phenylacetamide → Ammonium + phenylacetate in the cytosol. amidase (EC 3.5.1.4), encoded by ERR2221361.contigs.RAST.CDS.1221.
- Acetamide + H2O → Acetate + Ammonium in the cytosol. amidase (EC 3.5.1.4), encoded by ERR2221361.contigs.RAST.CDS.1221.
- Acrylamide + H2O → acrylate + Ammonium in the cytosol. amidase (EC 3.5.1.4), encoded by ERR2221361.contigs.RAST.CDS.1221.
- L-arginine + H2O → L-citrulline + Ammonium in the cytosol. Arginine deiminase (EC 3.5.3.6), encoded by ERR2221361.contigs.RAST.CDS.2093.
- L-arginine + H+ → agmatinium(2+) + CO2 in the cytosol. arginine decarboxylase (EC 4.1.1.19), encoded by ERR2221361.contigs.RAST.CDS.2778.
- ATP + CO2 + Ammonium ⇌ ADP + Carbamoyl phosphate + 2 H+ in the cytosol. Carbamate kinase (EC 2.7.2.2), encoded by ERR2221361.contigs.RAST.CDS.2091.
- 2-Oxoglutarate + erythro-4-hydroxy-L-glutamate(1-) → 4-hydroxy-2-oxoglutarate(2-) + L-glutamate in the cytosol. L-Erythro-4-Hydroxyglutamate:2-Oxoglutarate Aminotransferase (EC 2.6.1.1), encoded by ERR2221361.contigs.RAST.CDS.2051 or ERR2221361.contigs.RAST.CDS.2515 or ERR2221361.contigs.RAST.CDS.1250 or ERR2221361.contigs.RAST.CDS.2023.
- 4-hydroxy-2-oxoglutarate(2-) ⇌ glyoxylate + Pyruvate in the cytosol. 2-dehydro-3-deoxy-phosphogluconate aldolase (EC 4.1.2.14), encoded by ERR2221361.contigs.RAST.CDS.2157 and ERR2221361.contigs.RAST.CDS.2157.
- 5-Methylthioadenosine + H2O → 5-Methylthio-D-ribose + Adenine in the cytosol. methylthioadenosine nucleosidase (EC 3.2.2.16), encoded by (ERR2221361.contigs.RAST.CDS.2229 or ERR2221361.contigs.RAST.CDS.1883) and (ERR2221361.contigs.RAST.CDS.2229 or ERR2221361.contigs.RAST.CDS.1883).
- NADP+ + L-proline ⇌ 1-Pyrroline-5-carboxylate + 2 H+ + NADPH in the cytosol. L-ProlineNADP+ 5-oxidoreductase (EC 1.5.1.2), encoded by ERR2221361.contigs.RAST.CDS.2896.
- NAD+ + L-proline → 1-Pyrroline-5-carboxylate + 2 H+ + NADH in the cytosol. L-ProlineNAD+ 5-Oxidoreductase (EC 1.5.1.2, 1.5.99.8), encoded by ERR2221361.contigs.RAST.CDS.2896.